Organism: Achromobacter xylosoxidans
Category: Metabolite Pathway / Metabolic
Propagated by homology from SMP0653541

Summary
The metabolism of 1-Acyl-sn-glycero-3-phosphoethanolamine compounds represents a tightly coordinated sequence of biosynthetic and degradative processes that connect lipid metabolism with central carbon pathways such as glycolysis. The pathway typically begins with the formation of glycerol 3-phosphate, generated through the NADPH-dependent reduction of dihydroxyacetone phosphate (DHAP) by glycerol-3-phosphate dehydrogenase, linking the lipid pathway to glycolytic intermediates. This glycerol 3-phosphate then serves as a foundational scaffold for phospholipid biosynthesis. In the first acylation step, glycerol-3-phosphate acyltransferase transfers an acyl group from a corresponding acyl-CoA (such as lauroyl-, myristoyl-, or palmitoyl-CoA) to the sn-1 position, producing a lysophosphatidic acid (LysoPA) species. A second acyl chain, typically unsaturated, is added at the sn-2 position by 1-acylglycerol-3-phosphate O-acyltransferase, forming a fully acylated phosphatidic acid (PA). This PA is then activated by CDP-diglyceride synthetase using cytidine triphosphate (CTP) to yield CDP-diacylglycerol (CDP-DG), a key intermediate in the biosynthesis of phospholipids. Through the action of phosphatidylserine synthase, L-serine is incorporated to form phosphatidylserine (PS), which is subsequently decarboxylated by phosphatidylserine decarboxylase to produce phosphatidylethanolamine (PE). This PE can then undergo N-acylation of its ethanolamine headgroup, catalyzed by phospholipase A1, which transfers an additional acyl group (often saturated) from an acyl-CoA to form 1-Acyl-sn-glycero-3-phosphoethanolamine (N-acyl-PE). At this point, the N-acyl-PE molecule may function as a membrane-associated signaling or structural lipid. However, it can also be routed back into central metabolism. Glycerophosphoryl diester phosphodiesterase hydrolyzes the compound to yield 1-acyl-sn-glycerol 3-phosphate, ethanolamine, and a proton. The liberated ethanolamine is further catabolized by ethanolamine ammonia-lyase, which converts it into acetaldehyde and ammonia. Acetaldehyde is then oxidized by acetaldehyde dehydrogenase in the presence of NAD⁺ and Coenzyme A to form acetyl-CoA, a core metabolic intermediate that feeds directly into the TCA cycle or glycolysis via the acetyl-CoA.

Pathway: 2-Acyl-sn-glycero-3-phosphoglycerol (N-C18:0) metabolism (SMP0683671)